Valine, leucine and isoleucine biosynthesis in Faecalibacterium prausnitzii
Subsystem of 853.268 (emmamglass/ProbioticsAndWomensHealth), a genome-scale metabolic model of Faecalibacterium prausnitzii. It holds 16 reactions and 9 genes.
The model file names no subsystems; reactions are grouped by the subsystem or pathway that their identifiers have in BiGG, VMH, KEGG or MetaCyc, so a group may be only a fragment of its pathway.
Identifiers like fpra:CG447_06290 are KEGG genes, often of other species, which seem to stand in for this genome's matching genes.

1. Dihydroxy-Acid Dehydratase (rxn27818_c), EC 4.2.1.9
   2,3-Dihydroxy-3-methylvalerate => 3MOP + H2O  (cytosol)
   Genes: fpra:CG447_06290

2. (R)-2,3-Dihydroxy-3-methylbutanoate:NADP+ oxidoreductase (rxn31783_c), EC 1.1.1.86
   NADP + 2,3-Dihydroxy-isovalerate <=> NADPH + H+ + 2-Oxo-3-hydroxyisovalerate  (cytosol)
   Genes: fpa:FPR_15910

3. (S)-2-Acetolactate methylmutase (rxn32500_c), EC 1.1.1.86, 5.4.99.3
   (2S)-2-hydroxy-2-methyl-3-oxobutanoate <=> 2-Oxo-3-hydroxyisovalerate  (cytosol)
   Genes: fpa:FPR_15910

4. (R)-2,3-Dihydroxy-3-methylpentanoate:NADP+ oxidoreductase (rxn31982_c), EC 1.1.1.86
   NADP + 2,3-Dihydroxy-3-methylvalerate <=> NADPH + H+ + (R)-3-Hydroxy-3-methyl-2-oxopentanoate  (cytosol)
   Genes: fpa:FPR_15910

5. (S)-2-Aceto-2-hydroxybutanoate:NADP+ oxidoreductase (isomerizing) (rxn32798_c), EC 1.1.1.86, 5.4.99.3
   2-Aceto-2-hydroxybutanoate <=> (R)-3-Hydroxy-3-methyl-2-oxopentanoate  (cytosol)
   Genes: fpa:FPR_15910

6. Isopropylmalate Isomerase (rxn33015_c), EC 4.2.1.33
   3-Isopropylmalate <=> 2-Isopropylmaleate + H2O  (cytosol)
   Genes: fpr:FP2_26180 or fpra:CG447_12450

7. Isopropylmalate Isomerase (rxn27543_c), EC 4.2.1.33
   2-Isopropylmalate <=> H2O + 2-Isopropylmaleate  (cytosol)
   Genes: fpr:FP2_26180 or fpra:CG447_12450

8. (R)-2-Methylmalate Hydro-Lyase (rxn32196_c), EC 4.2.1.35
   D-Citramalate <=> H2O + Citraconate  (cytosol)
   Genes: fpr:FP2_26180 or fpra:CG447_12450

9. 2-methylmaleate hydratase (rxn33387_c)
   Citraconate + H2O <=> D-erythro-3-Methylmalate  (cytosol)
   Genes: fpr:FP2_26180 or fpra:CG447_12450

10. (2R,3S)-3-methylmalate:NAD+ oxidoreductase (rxn32091_c), EC 1.1.1.85
   NAD + D-erythro-3-Methylmalate => NADH + CO2 + 2-Oxobutyrate  (cytosol)
   Genes: fpra:CG447_12460

11. Acetolactate Synthase (rxn27667_c), EC 2.2.1.6
   Pyruvate + H+ + 2-Oxobutyrate <=> CO2 + 2-Aceto-2-hydroxybutanoate  (cytosol)
   Genes: fpra:CG447_06300 or fpra:CG447_06305

12. (2R,3S)-3-isopropylmalate:NAD+ oxidoreductase (rxn37956_c), EC 1.1.1.85
   NAD + 3-Isopropylmalate <=> 2-isopropyl-3-oxosuccinate + NADH + H+  (cytosol)
   Genes: fpra:CG447_12460

13. (S)-2-acetolactate pyruvate-lyase (carboxylating) (rxn30334_c), EC 2.2.1.6, 4.1.3.18
   2 Pyruvate + H+ => CO2 + (2S)-2-hydroxy-2-methyl-3-oxobutanoate  (cytosol)
   Genes: fpra:CG447_06300 or fpra:CG447_06305

14. (R)-2,3-Dihydroxy-3-methylbutanoate:NADP+ oxidoreductase (isomerizing) (rxn35351_c), EC 1.1.1.86
   (2S)-2-hydroxy-2-methyl-3-oxobutanoate + NADPH + H+ <=> NADP + (2R)-2,3-dihydroxy-3-methylbutanoate  (cytosol)
   Genes: fpa:FPR_15910

15. (R)-2,3-Dihydroxy-3-methylbutanoate hydro-lyase (rxn35527_c), EC 4.2.1.9
   (2R)-2,3-dihydroxy-3-methylbutanoate => 3-Methyl-2-oxobutanoate + H2O  (cytosol)
   Genes: fpra:CG447_06290

16. 2-Isopropylmalate Synthase (rxn30151_c), EC 2.3.3.13, 4.1.3.12
   H2O + Acetyl-CoA + 3-Methyl-2-oxobutanoate => 2-Isopropylmalate + CoA + H+  (cytosol)
   Genes: fpra:CG447_12445 or ere:EUBREC_2332